Riboflavin, FMN and FAD metabolism in Staphylococcus aureus subsp. aureus str. Newman
Subsystem of Staphylococcus aureus subsp. aureus str. Newman SEED model (ModelSEED/ProjectNotebooks), a genome-scale metabolic model of Staphylococcus aureus subsp. aureus str. Newman. It holds 8 reactions and 5 genes.

reaction | equation | compartment | EC | gene rule | PMID
rxn00300: GTP 7,8-8,9-dihydrolase (pyrophosphate-forming) | 3 H2O + GTP -> PPi + Formate + H+ + 2,5-Diamino-6-(5'-phosphoribosylamino)-4-pyrimidineone | cytosol | 3.5.4.25 | peg.1612 | -
rxn02475: 2,5-Diamino-6-hydroxy-4-(5-phosphoribosylamino)-pyrimidine | H2O + H+ + 2,5-Diamino-6-(5'-phosphoribosylamino)-4-pyrimidineone -> NH3 + 5-Amino-6--5-phosphoribosylaminouracil | cytosol | 3.5.4.26 | peg.1614 | -
rxn02474: 5-amino-6-(5-phosphoribitylamino)uracil:NADP+ 1'-oxidoreductase | NADP + 5-Amino-6--5-phosphoribitylaminouracil <-> NADPH + H+ + 5-Amino-6--5-phosphoribosylaminouracil | cytosol | 1.1.1.193 | peg.1614 | -
rxn05040: 3,4-Dihydroxy-2-butanone 4-phosphate synthase | D-Ribulose5-phosphate -> Formate + H+ + 3-4-dihydroxy-2-butanone4-phosphate | cytosol | 4.1.99.12 | peg.1612 | -
rxn03080: 6,7-Dimethyl-8-(1-D-ribityl)lumazine:6,7-dimethyl-8-(1-D-ribityl) | 4--1-D-Ribitylamino-5-aminouracil + 3-4-dihydroxy-2-butanone4-phosphate <-> 2 H2O + Phosphate + H+ + 6-7-Dimethyl-8--1-D-ribityllumazine | cytosol | 2.5.1.9 | peg.1611 | -
rxn00048: 6,7-Dimethyl-8-(1-D-ribityl)lumazine:6,7-dimethyl-8-(1-D-ribityl) | 2 6-7-Dimethyl-8--1-D-ribityllumazine <-> Riboflavin + 4--1-D-Ribitylamino-5-aminouracil | cytosol | 2.5.1.9 | peg.1613 | -
rxn00392: ATP:riboflavin 5'-phosphotransferase | ATP + Riboflavin <-> ADP + FMN | cytosol | 2.7.1.26 | peg.1147 | -
rxn00122: ATP:FMN adenylyltransferase | ATP + FMN <-> PPi + FAD | cytosol | 2.7.7.2 | peg.1147 | -